# Cardiolipin Biosynthesis CL(a-13:0/a-17:0/18:0/i-20:0) (SMP0366045)

Organism: Homo sapiens
Category: Metabolite Pathway / Metabolic

## Summary
Cardiolipin (CL) is an important component of the inner mitochondrial membrane where it constitutes about 20% of the total lipid composition. It is essential for the optimal function of numerous enzymes that are involved in mitochondrial energy metabolism (Wikipedia). Cardiolipin biosynthesis occurs mainly in the mitochondria, but there also exists an alternative synthesis route for CDP-diacylglycerol that takes place in the endoplasmic reticulum. This second route may supplement this pathway. All membrane-localized enzymes are coloured dark green in the image. First, dihydroxyacetone phosphate (or glycerone phosphate) from glycolysis is used by the cytosolic enzyme glycerol-3-phosphate dehydrogenase [NAD(+)] to synthesize sn-glycerol 3-phosphate. Second, the mitochondrial outer membrane enzyme glycerol-3-phosphate acyltransferase esterifies an acyl-group to the sn-1 position of sn-glycerol 3-phosphate to form 1-acyl-sn-glycerol 3-phosphate (lysophosphatidic acid or LPA). Third, the enzyme 1-acyl-sn-glycerol-3-phosphate acyltransferase converts LPA into phosphatidic acid (PA or 1,2-diacyl-sn-glycerol 3-phosphate) by esterifying an acyl-group to the sn-2 position of the glycerol backbone. PA is then transferred to the inner mitochondrial membrane to continue cardiolipin synthesis. Fourth, magnesium-dependent phosphatidate cytidylyltransferase catalyzes the conversion of PA into CDP-diacylglycerol. Fifth, CDP-diacylglycerol--glycerol-3-phosphate 3-phosphatidyltransferase synthesizes phosphatidylglycerophosphate (PGP). Sixth, phosphatidylglycerophosphatase and protein-tyrosine phosphatase dephosphorylates PGP to form phosphatidylglycerol (PG). Last, cardiolipin synthase catalyzes the synthesis of cardiolipin by transferring a phosphatidyl group from a second CDP-diacylglycerol to PG. It requires a divalent metal cation cofactor.

## Reactions among these elements
1. Dihydroxyacetone phosphate + NADH => Glycerol 3-phosphate + NAD; enzyme: Glycerol-3-phosphate dehydrogenase [NAD(+)], cytoplasmic (GPD1)
2. Anteisotridecanoyl-CoA + Glycerol 3-phosphate => Coenzyme A + LysoPA(a-13:0/0:0); enzyme: Glycerol-3-phosphate acyltransferase (GPAM)
3. LysoPA(a-13:0/0:0) + Anteisoheptadecanoyl-CoA => PA(a-13:0/a-17:0) + Coenzyme A; enzyme: 1-Acyl-sn-glycerol-3-phosphate acyltransferase epsilon (AGPAT5)
4. Cytidine triphosphate + PA(a-13:0/a-17:0) => Pyrophosphate + CDP-DG(a-13:0/a-17:0); enzyme: Phosphatidate cytidylyltransferase 2 (CDS2)
5. CDP-DG(a-13:0/a-17:0) + Glycerol 3-phosphate => PGP(a-13:0/a-17:0) + Cytidine monophosphate; enzyme: CDP-diacylglycerol--glycerol-3-phosphate 3-phosphatidyltransferase, mitochondrial (PGS1)

## Proteins
Glycerol-3-phosphate dehydrogenase [NAD(+)], cytoplasmic (GPD1, P21695); 1-Acyl-sn-glycerol-3-phosphate acyltransferase epsilon (AGPAT5, Q9NUQ2); Phosphatidate cytidylyltransferase 2 (CDS2, O95674); CDP-diacylglycerol--glycerol-3-phosphate 3-phosphatidyltransferase, mitochondrial (PGS1, Q32NB8); Phosphatidylglycerophosphatase and protein-tyrosine phosphatase 1 (PTPMT1, Q8WUK0); Cardiolipin synthase (CRLS1, Q9UJA2); Glycerol-3-phosphate acyltransferase

## Genes in the diagram
GPAM

## Metabolites
Anteisoheptadecanoyl-CoA; Anteisotridecanoyl-CoA; CDP-DG(a-13:0/a-17:0); Coenzyme A; Cytidine monophosphate; Cytidine triphosphate; Dihydroxyacetone phosphate; Glycerol 3-phosphate; Hydrogen Ion; LysoPA(a-13:0/0:0); NAD; NADH; PA(a-13:0/a-17:0); PG(16:0/16:0); PGP(a-13:0/a-17:0); Phosphate; Pyrophosphate; Water

## References
PMID 16678169, PMID 21173190, PMID 22409430, PMID 16460752, PMID 24549054, PMID 7772607, PMID 14702039, PMID 17974005